# Histidine metabolism - Bifidobacterium longum subsp. longum GT15
KEGG pathway blz00340
Organism: Bifidobacterium longum subsp. longum GT15 (Prokaryotes > Bacteria > Actinomycetota > Bifidobacterium)
The steps and any description are KEGG's general ones. This genome's genes are matched to them by orthology.
Only part of this genome's gene assignments is listed here.
Class: Metabolism > Amino acid metabolism

[Histidine biosynthesis, PRPP => histidine (module M00026, partly present)]
(1) 5-Phospho-alpha-D-ribose 1-diphosphate <=> 1-(5-Phospho-D-ribosyl)-ATP. 1-(5-Phospho-D-ribosyl)-ATP + Diphosphate <=> ATP + 5-Phospho-alpha-D-ribose 1-diphosphate (R01071, EC 2.4.2.17). Catalysed by ATP phosphoribosyltransferase: BLGT_05370.
(2) 1-(5-Phospho-D-ribosyl)-ATP => Phosphoribosyl-AMP. 1-(5-Phospho-D-ribosyl)-ATP + H2O <=> Phosphoribosyl-AMP + Diphosphate (R04035, EC 3.6.1.31). Catalysed by phosphoribosyl-ATP pyrophosphohydrolase: hisE (BLGT_05365).
(3) Phosphoribosyl-AMP => 5-(5-Phospho-D-ribosylaminoformimino)-1-(5-phosphoribosyl)-imidazole-4-carboxamide. Phosphoribosyl-AMP + H2O <=> 5-(5-Phospho-D-ribosylaminoformimino)-1-(5-phosphoribosyl)-imidazole-4-carboxamide (R04037, EC 3.5.4.19). Catalysed by phosphoribosyl-AMP cyclohydrolase: BLGT_05715.
(4) 5-(5-Phospho-D-ribosylaminoformimino)-1-(5-phosphoribosyl)-imidazole-4-carboxamide <=> N-(5'-Phospho-D-1'-ribulosylformimino)-5-amino-1-(5''-phospho-D-ribosyl)-4-imidazolecarboxamide (R04640, EC 5.3.1.16). Catalysed by phosphoribosyl isomerase A: BLGT_06985.
(5) N-(5'-Phospho-D-1'-ribulosylformimino)-5-amino-1-(5''-phospho-D-ribosyl)-4-imidazolecarboxamide => D-erythro-1-(Imidazol-4-yl)glycerol 3-phosphate. N-(5'-Phospho-D-1'-ribulosylformimino)-5-amino-1-(5''-phospho-D-ribosyl)-4-imidazolecarboxamide + L-Glutamine <=> D-erythro-1-(Imidazol-4-yl)glycerol 3-phosphate + 1-(5'-Phosphoribosyl)-5-amino-4-imidazolecarboxamide + L-Glutamate (R04558, EC 4.3.2.10). Catalysed by imidazole glycerol-phosphate synthase subunit HisF: BLGT_05720; imidazole glycerol-phosphate synthase subunit HisH: BLGT_06990.
(6) D-erythro-1-(Imidazol-4-yl)glycerol 3-phosphate => 3-(Imidazol-4-yl)-2-oxopropyl phosphate. D-erythro-1-(Imidazol-4-yl)glycerol 3-phosphate <=> 3-(Imidazol-4-yl)-2-oxopropyl phosphate + H2O (R03457, EC 4.2.1.19). Catalysed by imidazoleglycerol-phosphate dehydratase: BLGT_07000.
(7) 3-(Imidazol-4-yl)-2-oxopropyl phosphate <=> L-Histidinol phosphate. L-Histidinol phosphate + 2-Oxoglutarate <=> 3-(Imidazol-4-yl)-2-oxopropyl phosphate + L-Glutamate (R03243, EC 2.6.1.9). Catalysed by histidinol-phosphate aminotransferase: BLGT_07005.
(8) L-Histidinol phosphate => L-Histidinol. Reaction R03013.
(9) L-Histidinol => L-Histidinal. L-Histidinol + NAD+ <=> L-Histidinal + NADH + H+ (R03012, EC 1.1.1.23). Catalysed by histidinol dehydrogenase: BLGT_07010.
(10) L-Histidinal => L-Histidine. L-Histidinal + H2O + NAD+ <=> L-Histidine + NADH + H+ (R01163, EC 1.1.1.23). Catalysed by histidinol dehydrogenase: BLGT_07010.

[Further reactions]
L-Histidine => Urocanate. L-Histidine <=> Urocanate + Ammonia (R01168, EC 4.3.1.3). Catalysed by histidine ammonia-lyase: BLGT_09605.
L-Glutamate + L-Cysteine => gamma-L-Glutamyl-L-cysteine. ATP + L-Glutamate + L-Cysteine <=> ADP + Orthophosphate + gamma-L-Glutamyl-L-cysteine (R00894, EC 6.3.2.2). Catalysed by glutamate---cysteine ligase: BLGT_08025.
Imidazole-4-acetaldehyde => Imidazole-4-acetate. Imidazole-4-acetaldehyde + NAD+ + H2O <=> Imidazole-4-acetate + NADH + H+ (R04065, EC 1.2.1.3). Catalysed by aldehyde dehydrogenase (NAD+): BLGT_03340.
